A KEGG organism pathway
Organism: Pseudomonas syringae pv. syringae B728a (Prokaryotes > Bacteria > other Gammaproteobacteria > Pseudomonas)
Projected from a reference pathway through KEGG orthologs, so not all of it need apply to this organism.

## Reaction sequence 1
Step 1: 5-Phospho-alpha-D-ribose 1-diphosphate + L-Glutamine => 5-Phosphoribosylamine. 5-Phosphoribosylamine + Diphosphate + L-Glutamate <=> L-Glutamine + 5-Phospho-alpha-D-ribose 1-diphosphate + H2O (R01072, EC 2.4.2.14). Catalysed by amidophosphoribosyltransferase: Psyr_1668.
Step 2: 5-Phosphoribosylamine => 5'-Phosphoribosylglycinamide. ATP + 5-Phosphoribosylamine + Glycine <=> ADP + Orthophosphate + 5'-Phosphoribosylglycinamide (R04144, EC 6.3.4.13). Catalysed by phosphoribosylamine---glycine ligase: Psyr_4407.
Step 3: 5'-Phosphoribosylglycinamide => 5'-Phosphoribosyl-N-formylglycinamide. 10-Formyltetrahydrofolate + 5'-Phosphoribosylglycinamide <=> Tetrahydrofolate + 5'-Phosphoribosyl-N-formylglycinamide (R04325, EC 2.1.2.2). Catalysed by phosphoribosylglycinamide formyltransferase 1: Psyr_3690. Alternatively: Formate + ATP + 5'-Phosphoribosylglycinamide <=> ADP + Orthophosphate + 5'-Phosphoribosyl-N-formylglycinamide (R06974, EC 6.3.1.21). Catalysed by phosphoribosylglycinamide formyltransferase 2: Psyr_1277.
Step 4: 5'-Phosphoribosyl-N-formylglycinamide => 2-(Formamido)-N1-(5'-phosphoribosyl)acetamidine. ATP + 5'-Phosphoribosyl-N-formylglycinamide + L-Glutamine + H2O <=> ADP + Orthophosphate + 2-(Formamido)-N1-(5'-phosphoribosyl)acetamidine + L-Glutamate (R04463, EC 6.3.5.3). Catalysed by phosphoribosylformylglycinamidine synthase: Psyr_1269.
Step 5: 2-(Formamido)-N1-(5'-phosphoribosyl)acetamidine => Aminoimidazole ribotide. ATP + 2-(Formamido)-N1-(5'-phosphoribosyl)acetamidine <=> ADP + Orthophosphate + Aminoimidazole ribotide (R04208, EC 6.3.3.1). Catalysed by phosphoribosylformylglycinamidine cyclo-ligase: Psyr_3689.
Step 6: Aminoimidazole ribotide => 5-Carboxyamino-1-(5-phospho-D-ribosyl)imidazole. ATP + Aminoimidazole ribotide + HCO3- <=> ADP + Orthophosphate + 5-Carboxyamino-1-(5-phospho-D-ribosyl)imidazole (R07404, EC 6.3.4.18). Catalysed by 5-(carboxyamino)imidazole ribonucleotide synthase: Psyr_5047.
Step 7: 5-Carboxyamino-1-(5-phospho-D-ribosyl)imidazole <=> 1-(5-Phospho-D-ribosyl)-5-amino-4-imidazolecarboxylate (R07405, EC 5.4.99.18). Catalysed by 5-(carboxyamino)imidazole ribonucleotide mutase: Psyr_5048.
Step 8: 1-(5-Phospho-D-ribosyl)-5-amino-4-imidazolecarboxylate <=> 1-(5'-Phosphoribosyl)-5-amino-4-(N-succinocarboxamide)-imidazole. ATP + 1-(5-Phospho-D-ribosyl)-5-amino-4-imidazolecarboxylate + L-Aspartate <=> ADP + Orthophosphate + 1-(5'-Phosphoribosyl)-5-amino-4-(N-succinocarboxamide)-imidazole (R04591, EC 6.3.2.6). Catalysed by phosphoribosylaminoimidazole-succinocarboxamide synthase: Psyr_1551.
Step 9: 1-(5'-Phosphoribosyl)-5-amino-4-(N-succinocarboxamide)-imidazole <=> 1-(5'-Phosphoribosyl)-5-amino-4-imidazolecarboxamide. 1-(5'-Phosphoribosyl)-5-amino-4-(N-succinocarboxamide)-imidazole <=> Fumarate + 1-(5'-Phosphoribosyl)-5-amino-4-imidazolecarboxamide (R04559, EC 4.3.2.2). Catalysed by adenylosuccinate lyase: Psyr_3192.
Step 10: 1-(5'-Phosphoribosyl)-5-amino-4-imidazolecarboxamide => 1-(5'-Phosphoribosyl)-5-formamido-4-imidazolecarboxamide. 10-Formyltetrahydrofolate + 1-(5'-Phosphoribosyl)-5-amino-4-imidazolecarboxamide <=> Tetrahydrofolate + 1-(5'-Phosphoribosyl)-5-formamido-4-imidazolecarboxamide (R04560, EC 2.1.2.3). Catalysed by phosphoribosylaminoimidazolecarboxamide formyltransferase / IMP cyclohydrolase: Psyr_4406.
Step 11: 1-(5'-Phosphoribosyl)-5-formamido-4-imidazolecarboxamide <=> IMP. IMP + H2O <=> 1-(5'-Phosphoribosyl)-5-formamido-4-imidazolecarboxamide (R01127, EC 3.5.4.10). Catalysed by phosphoribosylaminoimidazolecarboxamide formyltransferase / IMP cyclohydrolase: Psyr_4406.

## Reaction sequence 2
Step 1: Xanthine => Urate. Xanthine + NAD+ + H2O <=> Urate + NADH + H+ (R02103, EC 1.17.1.4). Catalysed by xanthine dehydrogenase YagR molybdenum-binding subunit: Psyr_2390, Psyr_4283; xanthine dehydrogenase YagS FAD-binding subunit: Psyr_2389, Psyr_4284; xanthine dehydrogenase small subunit: Psyr_1815; xanthine dehydrogenase large subunit: Psyr_1814.
Step 2: Urate => 5-Hydroxyisourate. Urate + NADH + H+ + Oxygen <=> 5-Hydroxyisourate + NAD+ + H2O (R09514, EC 1.14.13.113). Catalysed by FAD-dependent urate hydroxylase: Psyr_2537.
Step 3: 5-Hydroxyisourate => 5-Hydroxy-2-oxo-4-ureido-2,5-dihydro-1H-imidazole-5-carboxylate. 5-Hydroxyisourate + H2O <=> 5-Hydroxy-2-oxo-4-ureido-2,5-dihydro-1H-imidazole-5-carboxylate (R06601, EC 3.5.2.17). Catalysed by 5-hydroxyisourate hydrolase: Psyr_1810.
Step 4: 5-Hydroxy-2-oxo-4-ureido-2,5-dihydro-1H-imidazole-5-carboxylate => (S)-Allantoin. 5-Hydroxy-2-oxo-4-ureido-2,5-dihydro-1H-imidazole-5-carboxylate <=> (S)-Allantoin + CO2 (R06604, EC 4.1.1.97). Catalysed by 2-oxo-4-hydroxy-4-carboxy-5-ureidoimidazoline decarboxylase: Psyr_1808.
Step 5: (S)-Allantoin <=> Allantoate. (S)-Allantoin + H2O <=> Allantoate (R02425, EC 3.5.2.5). Catalysed by allantoinase: Psyr_1809.
Step 6: Allantoate <=> Urea. Allantoate + H2O <=> (S)-Ureidoglycolate + Urea (R02422, EC 3.5.3.4). Catalysed by allantoicase: Psyr_1807.

## Reaction sequence 3 (genes listed for only part of it)
Step 1: AMP => IMP. Reaction R00181. No gene is listed for this step.
Step 2: IMP => Inosine. IMP + H2O <=> Inosine + Orthophosphate (R01126, EC 3.1.3.5, 3.1.3.-). Catalysed by 5'-nucleotidase: Psyr_2075; 5'/3'-nucleotidase: Psyr_1371; GMP/IMP 5'-nucleotidase: Psyr_4942.
Step 3: From the substrate of step 1: AMP => Adenosine. AMP + H2O <=> Adenosine + Orthophosphate (R00183, EC 3.1.3.5). Catalysed by 5'-nucleotidase: Psyr_2075; 5'/3'-nucleotidase: Psyr_1371.
Step 4: Adenosine => Inosine. Adenosine + H2O <=> Inosine + Ammonia (R01560, EC 3.5.4.4). Catalysed by purine-nucleoside/S-methyl-5'-thioadenosine phosphorylase / adenosine deaminase: Psyr_0727.
Step 5: Inosine <=> Hypoxanthine. Inosine + Orthophosphate <=> Hypoxanthine + alpha-D-Ribose 1-phosphate (R01863, EC 2.4.2.1). Catalysed by purine-nucleoside/S-methyl-5'-thioadenosine phosphorylase / adenosine deaminase: Psyr_0727; purine/pyrimidine-nucleoside phosphorylase: Psyr_1831.
Step 6: Hypoxanthine => Xanthine. Hypoxanthine + NAD+ + H2O <=> Xanthine + NADH + H+ (R01768, EC 1.17.1.4). Catalysed by xanthine dehydrogenase YagR molybdenum-binding subunit: Psyr_2390, Psyr_4283; xanthine dehydrogenase YagS FAD-binding subunit: Psyr_2389, Psyr_4284; xanthine dehydrogenase small subunit: Psyr_1815; xanthine dehydrogenase large subunit: Psyr_1814.
Step 7: Xanthine => Urate. Reaction R02103 (Psyr_2390, Psyr_4283, Psyr_2389, Psyr_4284, Psyr_1815, Psyr_1814), as in step 1 of reaction sequence 2.

## Reaction sequence 4
Step 1: IMP => Xanthosine 5'-phosphate. IMP + NAD+ + H2O <=> Xanthosine 5'-phosphate + NADH + H+ (R01130, EC 1.1.1.205). Catalysed by IMP dehydrogenase: Psyr_1261.
Step 2: Xanthosine 5'-phosphate => GMP. ATP + Xanthosine 5'-phosphate + Ammonia <=> AMP + Diphosphate + GMP (R01230, EC 6.3.5.2). Catalysed by GMP synthase (glutamine-hydrolysing): Psyr_1262. Alternatively: ATP + Xanthosine 5'-phosphate + L-Glutamine + H2O <=> AMP + Diphosphate + GMP + L-Glutamate (R01231, EC 6.3.5.2). Catalysed by GMP synthase (glutamine-hydrolysing): Psyr_1262.
Step 3: GMP <=> GDP. ATP + GMP <=> ADP + GDP (R00332, EC 2.7.4.8). Catalysed by guanylate kinase: Psyr_0211.
Step 4: GDP <=> GTP. ATP + GDP <=> ADP + GTP (R00330, EC 2.7.4.6). Catalysed by nucleoside-diphosphate kinase: Psyr_1244.

## Reaction sequence 5
Step 1: IMP => N6-(1,2-Dicarboxyethyl)-AMP. GTP + IMP + L-Aspartate <=> GDP + Orthophosphate + N6-(1,2-Dicarboxyethyl)-AMP (R01135, EC 6.3.4.4). Catalysed by adenylosuccinate synthase: purA (Psyr_0577).
Step 2: N6-(1,2-Dicarboxyethyl)-AMP => AMP. N6-(1,2-Dicarboxyethyl)-AMP <=> Fumarate + AMP (R01083, EC 4.3.2.2). Catalysed by adenylosuccinate lyase: Psyr_3192.
Step 3: AMP <=> ADP. ATP + AMP <=> 2 ADP (R00127, EC 2.7.4.3). Catalysed by adenylate kinase: Psyr_1319.
Step 4: ADP <=> ATP. ATP + NDP <=> ADP + Nucleoside triphosphate (R00331, EC 2.7.4.6). Catalysed by nucleoside-diphosphate kinase: Psyr_1244.

## Reaction sequence 6
Step 1: ADP => dADP. dADP + Thioredoxin disulfide + H2O <=> Thioredoxin + ADP (R02017, EC 1.17.4.1). Catalysed by ribonucleoside-diphosphate reductase alpha chain: Psyr_3717; ribonucleoside-diphosphate reductase beta chain: Psyr_3721.
Step 2: dADP <=> dATP. ATP + dADP <=> ADP + dATP (R01137, EC 2.7.4.6). Catalysed by nucleoside-diphosphate kinase: Psyr_1244.
Step 3: New starting compound: GDP => dGDP. dGDP + Thioredoxin disulfide + H2O <=> GDP + Thioredoxin (R02019, EC 1.17.4.1). Catalysed by ribonucleoside-diphosphate reductase alpha chain: Psyr_3717; ribonucleoside-diphosphate reductase beta chain: Psyr_3721.
Step 4: dGDP <=> dGTP. ATP + dGDP <=> ADP + dGTP (R01857, EC 2.7.4.6). Catalysed by nucleoside-diphosphate kinase: Psyr_1244.
Step 5: New starting compound: CDP => dCDP. dCDP + Thioredoxin disulfide + H2O <=> Thioredoxin + CDP (R02024, EC 1.17.4.1). Catalysed by ribonucleoside-diphosphate reductase alpha chain: Psyr_3717; ribonucleoside-diphosphate reductase beta chain: Psyr_3721.
Step 6: dCDP => dCTP. ATP + dCDP <=> ADP + dCTP (R02326, EC 2.7.4.6). Catalysed by nucleoside-diphosphate kinase: Psyr_1244.
Step 7: New starting compound: UDP => dUDP. dUDP + Thioredoxin disulfide + H2O <=> Thioredoxin + UDP (R02018, EC 1.17.4.1). Catalysed by ribonucleoside-diphosphate reductase alpha chain: Psyr_3717; ribonucleoside-diphosphate reductase beta chain: Psyr_3721.
Step 8: dUDP => dUTP. ATP + dUDP <=> ADP + dUTP (R02331, EC 2.7.4.6). Catalysed by nucleoside-diphosphate kinase: Psyr_1244.

## Reaction sequence 7
Step 1: GMP => Guanosine. GMP + H2O <=> Guanosine + Orthophosphate (R01227, EC 3.1.3.5, 3.1.3.-). Catalysed by 5'-nucleotidase: Psyr_2075; 5'/3'-nucleotidase: Psyr_1371; GMP/IMP 5'-nucleotidase: Psyr_4942.
Step 2: Guanosine <=> Guanine. Guanosine + Orthophosphate <=> Guanine + alpha-D-Ribose 1-phosphate (R02147, EC 2.4.2.1). Catalysed by purine-nucleoside/S-methyl-5'-thioadenosine phosphorylase / adenosine deaminase: Psyr_0727; purine/pyrimidine-nucleoside phosphorylase: Psyr_1831.
Step 3: Guanine => Xanthine. Guanine + H2O <=> Xanthine + Ammonia (R01676, EC 3.5.4.3). Catalysed by guanine deaminase: Psyr_1812.
Step 4: Xanthine => Urate. Reaction R02103 (Psyr_2390, Psyr_4283, Psyr_2389, Psyr_4284, Psyr_1815, Psyr_1814), as in step 1 of reaction sequence 2.

## Further reactions
  D-Ribose 5-phosphate => 5-Phospho-alpha-D-ribose 1-diphosphate. ATP + D-Ribose 5-phosphate <=> AMP + 5-Phospho-alpha-D-ribose 1-diphosphate (R01049, EC 2.7.6.1). Catalysed by ribose-phosphate pyrophosphokinase: Psyr_0944.
  1-(5'-Phosphoribosyl)-5-amino-4-imidazolecarboxamide <=> 5-Amino-4-imidazolecarboxyamide. 1-(5'-Phosphoribosyl)-5-amino-4-imidazolecarboxamide + Diphosphate <=> 5-Amino-4-imidazolecarboxyamide + 5-Phospho-alpha-D-ribose 1-diphosphate (R04378, EC 2.4.2.7). Catalysed by adenine phosphoribosyltransferase: Psyr_3426.
  AMP => Adenine. AMP + H2O <=> Adenine + D-Ribose 5-phosphate (R00182, EC 3.2.2.4). Catalysed by AMP nucleosidase: Psyr_4337; pyrimidine/purine-5'-nucleotide nucleosidase: Psyr_3498.
  Adenine => Hypoxanthine. Adenine + H2O <=> Hypoxanthine + Ammonia (R01244, EC 3.5.4.2). Catalysed by adenine deaminase: Psyr_0661.
  Hypoxanthine => IMP. IMP + Diphosphate <=> Hypoxanthine + 5-Phospho-alpha-D-ribose 1-diphosphate (R01132, EC 2.4.2.8). Catalysed by hypoxanthine phosphoribosyltransferase: Psyr_0970.
  dAMP <=> dADP. ATP + dAMP <=> ADP + dADP (R01547, EC 2.7.4.3). Catalysed by adenylate kinase: Psyr_1319.
  dAMP <=> Deoxyadenosine. dAMP + H2O <=> Deoxyadenosine + Orthophosphate (R02088, EC 3.1.3.5). Catalysed by 5'-nucleotidase: Psyr_2075; 5'/3'-nucleotidase: Psyr_1371.
  AMP <=> Adenine. AMP + Diphosphate <=> Adenine + 5-Phospho-alpha-D-ribose 1-diphosphate (R00190, EC 2.4.2.7). Catalysed by adenine phosphoribosyltransferase: Psyr_3426.
  Adenosine <=> Adenine. Adenosine + Orthophosphate <=> Adenine + alpha-D-Ribose 1-phosphate (R01561, EC 2.4.2.1). Catalysed by purine-nucleoside/S-methyl-5'-thioadenosine phosphorylase / adenosine deaminase: Psyr_0727; purine/pyrimidine-nucleoside phosphorylase: Psyr_1831.
  Xanthine => Xanthosine 5'-phosphate. Xanthosine 5'-phosphate + Diphosphate <=> Xanthine + 5-Phospho-alpha-D-ribose 1-diphosphate (R02142, EC 2.4.2.22, 2.4.2.8). Catalysed by hypoxanthine phosphoribosyltransferase: Psyr_0970; xanthine phosphoribosyltransferase: Psyr_0076.
  Xanthosine 5'-phosphate => Xanthosine. Xanthosine 5'-phosphate + H2O <=> Xanthosine + Orthophosphate (R02719, EC 3.1.3.5). Catalysed by 5'-nucleotidase: Psyr_2075; 5'/3'-nucleotidase: Psyr_1371.
  Xanthosine <=> Xanthine. Xanthosine + Orthophosphate <=> Xanthine + alpha-D-Ribose 1-phosphate (R02297, EC 2.4.2.1). Catalysed by purine/pyrimidine-nucleoside phosphorylase: Psyr_1831.
  (S)-Allantoin <=> (R)(-)-Allantoin (R03925, EC 5.1.99.3). Catalysed by allantoin racemase: Psyr_3529.
  (S)-Ureidoglycolate <=> Urea + Glyoxylate. (S)-Ureidoglycolate <=> Glyoxylate + Urea (R00776, EC 4.3.2.3). Catalysed by ureidoglycolate lyase: Psyr_1806.
  Urea => HCO3- + Ammonia. Urea + 2 H2O <=> HCO3- + 2 Ammonia (R13420, EC 3.5.1.5). Catalysed by urease subunit alpha: Psyr_2197, Psyr_4436; urease subunit beta: Psyr_4435; urease subunit gamma: Psyr_4432; urease subunit gamma/beta: Psyr_2198.
  Carbamoyl phosphate => HCO3- + Ammonia. ATP + Ammonia + HCO3- <=> ADP + Carbamoyl phosphate + H2O (R00150, EC 2.7.2.2). Catalysed by carbamate kinase: Psyr_2686.
  P1,P4-Bis(5'-adenosyl)tetraphosphate => ADP. P1,P4-Bis(5'-adenosyl)tetraphosphate + H2O <=> 2 ADP (R00125, EC 3.6.1.41). Catalysed by bis(5'-nucleosyl)-tetraphosphatase (symmetrical): Psyr_4629.
  ATP => AMP. ATP + H2O <=> AMP + Diphosphate (R00087, EC 3.6.1.9). Catalysed by nucleoside triphosphate diphosphatase: Psyr_3694.
  ATP => 3',5'-Cyclic AMP. ATP <=> 3',5'-Cyclic AMP + Diphosphate (R00089, EC 4.6.1.1). Catalysed by adenylate cyclase, class 1: Psyr_0177.
  3',5'-Cyclic AMP => AMP. 3',5'-Cyclic AMP + H2O <=> AMP (R00191, EC 3.1.4.53). Catalysed by 3',5'-cyclic-AMP phosphodiesterase: Psyr_0549, Psyr_2545, Psyr_4691.
  Guanine => GMP. GMP + Diphosphate <=> Guanine + 5-Phospho-alpha-D-ribose 1-diphosphate (R01229, EC 2.4.2.22, 2.4.2.8). Catalysed by hypoxanthine phosphoribosyltransferase: Psyr_0970; xanthine phosphoribosyltransferase: Psyr_0076.
  dGTP => dGMP. dGTP + H2O <=> dGMP + Diphosphate (R01855, EC 3.6.1.-). Catalysed by XTP/dITP diphosphohydrolase: Psyr_0472.
  dGMP <=> Deoxyguanosine. dGMP + H2O <=> Deoxyguanosine + Orthophosphate (R01968, EC 3.1.3.5). Catalysed by 5'-nucleotidase: Psyr_2075; 5'/3'-nucleotidase: Psyr_1371.
  dGMP <=> dGDP. ATP + dGMP <=> ADP + dGDP (R02090, EC 2.7.4.8). Catalysed by guanylate kinase: Psyr_0211.
  N6-Succino-2-amino-2'-deoxyadenylate => dZMP. N6-Succino-2-amino-2'-deoxyadenylate <=> dZMP + Fumarate (R12851, EC 4.3.2.2). Catalysed by adenylosuccinate lyase: Psyr_3192.
  dZMP => dZDP. dZMP + ATP <=> dZDP + ADP (R12852, EC 2.7.4.8). Catalysed by guanylate kinase: Psyr_0211.
  dZDP => dZTP. dZDP + ATP <=> dZTP + ADP (R12853, EC 2.7.4.6). Catalysed by nucleoside-diphosphate kinase: Psyr_1244.
  dGTP => Deoxyguanosine. dGTP + H2O <=> Deoxyguanosine + Triphosphate (R01856, EC 3.1.5.1). Catalysed by dGTPase: Psyr_2116.
  GTP => GMP. GTP + H2O <=> GMP + Diphosphate (R00426, EC 3.6.1.9). Catalysed by nucleoside triphosphate diphosphatase: Psyr_3694.
  GTP => Guanosine 3'-diphosphate 5'-triphosphate. ATP + GTP <=> AMP + Guanosine 3'-diphosphate 5'-triphosphate (R00429, EC 2.7.6.5). Catalysed by GTP pyrophosphokinase: Psyr_3695; GTP diphosphokinase / guanosine-3',5'-bis(diphosphate) 3'-diphosphatase: Psyr_0209.
  Guanosine 3'-diphosphate 5'-triphosphate <=> Guanosine 3',5'-bis(diphosphate). Guanosine 3'-diphosphate 5'-triphosphate + H2O <=> Guanosine 3',5'-bis(diphosphate) + Orthophosphate (R03409, EC 3.6.1.11, 3.6.1.40). Catalysed by exopolyphosphatase / guanosine-5'-triphosphate,3'-diphosphate pyrophosphatase: Psyr_0294.
  Guanosine 3',5'-bis(diphosphate) <=> GDP. Guanosine 3',5'-bis(diphosphate) + H2O <=> GDP + Diphosphate (R00336, EC 3.1.7.2). Catalysed by GTP diphosphokinase / guanosine-3',5'-bis(diphosphate) 3'-diphosphatase: Psyr_0209.
  GTP => 3',5'-Cyclic GMP. GTP <=> 3',5'-Cyclic GMP + Diphosphate (R00434, EC 4.6.1.1). Catalysed by adenylate cyclase, class 1: Psyr_0177.
  IDP <=> ITP. ATP + IDP <=> ADP + ITP (R00722, EC 2.7.4.6). Catalysed by nucleoside-diphosphate kinase: Psyr_1244.
  ITP => IMP. ITP + H2O <=> IMP + Diphosphate (R00720, EC 3.6.1.66). Catalysed by XTP/dITP diphosphohydrolase: Psyr_0472; nucleoside triphosphate diphosphatase: Psyr_3694.
  ADP-ribose => D-Ribose 5-phosphate. ADP-ribose + H2O <=> AMP + D-Ribose 5-phosphate (R01054, EC 3.6.1.13, 3.6.1.-). Catalysed by ADP-ribose diphosphatase: Psyr_0547; ADP compounds hydrolase: Psyr_4941.
  alpha-D-Ribose 1-phosphate <=> D-Ribose 5-phosphate (R01057, EC 5.4.2.2). Catalysed by phosphoglucomutase: Psyr_2908; phosphomannomutase / phosphoglucomutase: Psyr_0219.
  XTP => Xanthosine 5'-phosphate. XTP + H2O <=> Xanthosine 5'-phosphate + Diphosphate (R02720, EC 3.6.1.66). Catalysed by XTP/dITP diphosphohydrolase: Psyr_0472.
  dIDP <=> dITP. ATP + dIDP <=> ADP + dITP (R03530, EC 2.7.4.6). Catalysed by nucleoside-diphosphate kinase: Psyr_1244.
  dITP => 2'-Deoxyinosine 5'-phosphate. dITP + H2O <=> 2'-Deoxyinosine 5'-phosphate + Diphosphate (R03531, EC 3.6.1.66). Catalysed by XTP/dITP diphosphohydrolase: Psyr_0472.
  3'-AMP => Adenosine. 3'-AMP + H2O <=> Adenosine + Orthophosphate (R01562, EC 3.1.3.6). Catalysed by 5'/3'-nucleotidase: Psyr_1371.
  Guanosine 3'-phosphate => Guanosine. Guanosine 3'-phosphate + H2O <=> Guanosine + Orthophosphate (R02148, EC 3.1.3.6). Catalysed by 5'/3'-nucleotidase: Psyr_1371.
  Sulfate => Adenylyl sulfate. ATP + Sulfate <=> Diphosphate + Adenylyl sulfate (R00529, EC 2.7.7.4). Catalysed by bifunctional enzyme CysN/CysC: Psyr_4126; sulfate adenylyltransferase subunit 2: Psyr_4128.
  Adenylyl sulfate => 3'-Phosphoadenylyl sulfate. ATP + Adenylyl sulfate <=> ADP + 3'-Phosphoadenylyl sulfate (R00509, EC 2.7.1.25). Catalysed by bifunctional enzyme CysN/CysC: Psyr_4126.

Name of this pathway: Purine metabolism - Pseudomonas syringae pv. syringae B728a
KEGG pathway psb00230
Class: Metabolism > Nucleotide metabolism

## Modules complete in this genome
  De novo purine biosynthesis, PRPP + glutamine => IMP (M00048)
  Adenine ribonucleotide biosynthesis, IMP => ADP,ATP (M00049)
  Guanine ribonucleotide biosynthesis, IMP => GDP,GTP (M00050)
  Deoxyribonucleotide biosynthesis, ADP/GDP/CDP/UDP => dATP/dGTP/dCTP/dUTP (M00053)
  PRPP biosynthesis, ribose-5P => PRPP (M00005)
  Purine degradation, xanthine => urea (M00546)
  Guanine ribonucleotide degradation, GMP => Urate (M00959)
  Adenine ribonucleotide degradation, AMP => Urate (M00958)
